Path2Models BMID000000141283: Chloroalkane and chloroalkene degradation
Organism: Mycobacterium tuberculosis CDC1551
8 reactions and 13 genes.
The model assigns no subsystems; reactions are grouped by the KEGG pathway of their KEGG reaction, so a group may be only a fragment of its pathway. Arrows are two-way because the pipeline did not curate directions.

reaction | equation | compartment | EC | gene rule | PMID
MNXR16045_i: trans-1,3-Dichloropropene chlorohydrolase | H2O + (E)-1,3-dichloropropene ⇌ H(+) + Cl(-) + 3-chloroprop-2-en-1-ol | intracellular | 3.8.1.5 | MT1881 or MT2353 or MT2656 | -
MNXR15972_i: trans-3-Chloro-2-propene-1-ol:NAD+ oxidoreductase | H(+) + NADH(2-) + trans-3-Chloroallyl aldehyde ⇌ 3-chloroprop-2-en-1-ol + NAD(+) | intracellular | 1.1.1.1 | MT0171 or MT0786 or MT1581 or MT1911 or MT3171 | -
MNXR15973_i: cis-3-chloro-2-propene-1-ol:NAD+ oxidoreductase | H(+) + NADH(2-) + cis-3-Chloroallyl aldehyde ⇌ cis-3-chloroprop-2-en-1-ol + NAD(+) | intracellular | 1.1.1.1 | MT0171 or MT0786 or MT1581 or MT1911 or MT3171 | -
MNXR16046_i: cis-1,3-Dichloropropene chlorohydrolase | H2O + (Z)-1,3-dichloropropene ⇌ H(+) + Cl(-) + cis-3-chloroprop-2-en-1-ol | intracellular | 3.8.1.5 | MT1881 or MT2353 or MT2656 | -
MNXR9958_i: 1,2-Dichloroethane halidohydrolase | H2O + 1,2-dichloroethane ⇌ H(+) + 2-chloroethanol + Cl(-) | intracellular | 3.8.1.5 | MT1881 or MT2353 or MT2656 | -
MNXR16009_i: Chloroacetaldehyde:NAD+ oxidoreductase | 2 H(+) + NADH(2-) + chloroacetate ⇌ chloroacetaldehyde + H2O + NAD(+) | intracellular | 1.2.1.-, 1.2.1.3 | MT0155 or MT0233 or MT0474 or MT0792 or MT3392 | -
MNXR15975_i: R05237 | H2O + trans-3-Chloroallyl aldehyde ⇌ 2 H(+) + 3-chloroacrylate | intracellular | 1.2.1.3 | MT0155 or MT0233 or MT0474 or MT0792 or MT3392 | -
MNXR59811_i: R05238 | H2O + cis-3-Chloroallyl aldehyde ⇌ 2 H(+) + cis-3-Chloroacrylic acid | intracellular | 1.2.1.3 | MT0155 or MT0233 or MT0474 or MT0792 or MT3392 | -

Genes: MT1881, MT2353, MT2656, MT0171, MT0786, MT1581, MT1911, MT3171, MT0155, MT0233, MT0474, MT0792, MT3392